AGORA2 Prevotella bryantii C21a: Exchange/demand reaction
Organism: Prevotella bryantii C21a
109 reactions and 103 genes.
Reactions are grouped by the subsystem they have in other AGORA2 strains.

- ATP + H2O -> ADP + H+ + phosphate in the cytoplasm. Demand for ATP, Cytosolic, no gene assigned. MetaNetX MNXR892.
- -> DNA replication in the cytoplasm. DNA replication, encoded by unknown gene and g.208709.CDS.1670 and g.208709.CDS.1117 and (g.208709.CDS.1541 or g.208709.CDS.628) and g.208709.CDS.1413 and g.208709.CDS.2538 and g.208709.CDS.1918 and g.208709.CDS.676 and g.208709.CDS.1730 and unknown gene and g.208709.CDS.1233 and g.208709.CDS.584 and g.208709.CDS.116 and unknown gene and g.208709.CDS.2391 and g.208709.CDS.723 and g.208709.CDS.1320 and g.208709.CDS.1434 and unknown genes and g.208709.CDS.433.
- -> Protein biosynthesis in the cytoplasm. Protein biosynthesis, encoded by g.208709.CDS.696 and g.208709.CDS.1696 and g.208709.CDS.354 and g.208709.CDS.1387 and g.208709.CDS.1271 and g.208709.CDS.53 and g.208709.CDS.1307 and unknown gene and g.208709.CDS.744 and unknown gene and g.208709.CDS.1525 and g.208709.CDS.1214 and g.208709.CDS.1573 and g.208709.CDS.1988 and unknown gene and g.208709.CDS.185 and g.208709.CDS.1303 and g.208709.CDS.1680 and g.208709.CDS.1553 and g.208709.CDS.972 and g.208709.CDS.1723 and g.208709.CDS.1526 and g.208709.CDS.1332 and g.208709.CDS.1997 and g.208709.CDS.533 and g.208709.CDS.633 and g.208709.CDS.1903 and g.208709.CDS.402 and g.208709.CDS.1113 and g.208709.CDS.979 and g.208709.CDS.1839 and g.208709.CDS.1397 and g.208709.CDS.1107 and g.208709.CDS.637 and g.208709.CDS.1175 and g.208709.CDS.1043 and unknown gene and g.208709.CDS.337 and g.208709.CDS.750 and g.208709.CDS.1123 and g.208709.CDS.1112 and g.208709.CDS.1712 and g.208709.CDS.1853 and g.208709.CDS.1237 and g.208709.CDS.1593 and g.208709.CDS.1551 and g.208709.CDS.2363 and g.208709.CDS.1559 and g.208709.CDS.983 and g.208709.CDS.1074 and g.208709.CDS.1797 and g.208709.CDS.2342 and unknown gene and g.208709.CDS.1119 and g.208709.CDS.928 and g.208709.CDS.1315 and g.208709.CDS.1588 and g.208709.CDS.1018 and g.208709.CDS.1296 and g.208709.CDS.1260 and g.208709.CDS.1232 and g.208709.CDS.1595 and g.208709.CDS.1488 and g.208709.CDS.1241 and g.208709.CDS.1928 and g.208709.CDS.1239 and (g.208709.CDS.834 or g.208709.CDS.1844) and g.208709.CDS.549 and g.208709.CDS.1391 and g.208709.CDS.1754 and g.208709.CDS.1404 and g.208709.CDS.1372 and g.208709.CDS.173 and g.208709.CDS.1257 and g.208709.CDS.1543 and g.208709.CDS.1606 and g.208709.CDS.1251.
- -> RNA transcription in the cytoplasm. RNA transcription, encoded by g.208709.CDS.1424 and g.208709.CDS.1437 and unknown gene and g.208709.CDS.1048 and unknown genes and (g.208709.CDS.1734 or g.208709.CDS.305 or g.208709.CDS.324 or g.208709.CDS.1706 or g.208709.CDS.1126) and g.208709.CDS.1658 and g.208709.CDS.1446 and unknown gene and g.208709.CDS.876 and g.208709.CDS.1455 and g.208709.CDS.1898.
Boundary reactions, cytoplasm, leaves the system: 4-Hydroxy-benzyl alcohol; 5-deoxyribose; 5-Methylthio-D-ribose; cardiolipin (tetratetradecanoyl, n-C14:0); L-homocysteine; KDO(2)-lipid IV(A) with laurate.
Boundary reactions, cytoplasm, both ways: 4,5-dihydroxy-2,3-pentanedione; Produced biomass.
Boundary reactions, extracellular, both ways: meso-2,6-Diaminoheptanedioate; 2-Demethylmenaquinone 8; 4-Aminobenzoate; Acetate; Adenosine; Adenosylcobalamin; L-alanine; L-arabinose; Arabinotriose; benzoate; Benzamide; calcium(2+); Cob(I)alamin; Cob(II)alamin; Cadmium; L-cysteinylglycine; Choline; Chloride; Carbon dioxide; Co2+; chromate; Cu2+; Cytidine; 2-deoxyadenosine; Deoxycytidine; Dextrin; Deoxyguanosine; Deoxyinosine; Deoxyuridine; Fe2+; Fe3+; Folate; Formate; D-Fructose; Fumarate; galactitol; D-Galacturonate; glycolaldehyde; D-glucose; D-glucuronate; L-glutamate; Guanosine; Reduced glutathione; Guanine; proton; Water; Hg2+; Hypoxanthine; Inosine; Chicory inulin; Isobutyrate, 2-Methylpropanoate; Isocaproate; Isovalerate, 3-Methylbutanoate; potassium; D-lactate; Lactose; L-leucine; L-lysine; Maltose; D-Mannose; mannotriose (beta-1,4); Melibiose; L-methionine; magnesium; Mn2+; Menaquinone 8; Sodium; Nicotinate; Ammonium; O2; octadecanoate (n-C18:0); Ornithine; Lead; L-phenylalanine; Protoheme; hydrogenphosphate; Diphosphate; Pyridoxamine; Pyridoxal; Pyridoxine; Ubiquinone-8; Raffinose; Siroheme; sulfate; Spermidine; Stachyose; Succinate; Sucrose; L-threonine; Thymidine; tetradecanoate (n-C14:0); uracil; Uridine; L-valine; aldehydo-D-xylose; Oat spelt xylan; Zinc.

Genes: g.208709.CDS.1670, g.208709.CDS.1117, g.208709.CDS.1541, g.208709.CDS.628, g.208709.CDS.1413, g.208709.CDS.2538, g.208709.CDS.1918, g.208709.CDS.676, g.208709.CDS.1730, g.208709.CDS.1233, g.208709.CDS.584, g.208709.CDS.116, g.208709.CDS.2391, g.208709.CDS.723, g.208709.CDS.1320, g.208709.CDS.1434, g.208709.CDS.433, g.208709.CDS.696, g.208709.CDS.1696, g.208709.CDS.354, g.208709.CDS.1387, g.208709.CDS.1271, g.208709.CDS.53, g.208709.CDS.1307, g.208709.CDS.744, g.208709.CDS.1525, g.208709.CDS.1214, g.208709.CDS.1573, g.208709.CDS.1988, g.208709.CDS.185, g.208709.CDS.1303, g.208709.CDS.1680, g.208709.CDS.1553, g.208709.CDS.972, g.208709.CDS.1723, g.208709.CDS.1526, g.208709.CDS.1332, g.208709.CDS.1997, g.208709.CDS.533, g.208709.CDS.633, g.208709.CDS.1903, g.208709.CDS.402, g.208709.CDS.1113, g.208709.CDS.979, g.208709.CDS.1839, g.208709.CDS.1397, g.208709.CDS.1107, g.208709.CDS.637, g.208709.CDS.1175, g.208709.CDS.1043, g.208709.CDS.337, g.208709.CDS.750, g.208709.CDS.1123, g.208709.CDS.1112, g.208709.CDS.1712, g.208709.CDS.1853, g.208709.CDS.1237, g.208709.CDS.1593, g.208709.CDS.1551, g.208709.CDS.2363, g.208709.CDS.1559, g.208709.CDS.983, g.208709.CDS.1074, g.208709.CDS.1797, g.208709.CDS.2342, g.208709.CDS.1119, g.208709.CDS.928, g.208709.CDS.1315, g.208709.CDS.1588, g.208709.CDS.1018, g.208709.CDS.1296, g.208709.CDS.1260, g.208709.CDS.1232, g.208709.CDS.1595, g.208709.CDS.1488, g.208709.CDS.1241, g.208709.CDS.1928, g.208709.CDS.1239, g.208709.CDS.834, g.208709.CDS.1844, g.208709.CDS.549, g.208709.CDS.1391, g.208709.CDS.1754, g.208709.CDS.1404, g.208709.CDS.1372, g.208709.CDS.173, g.208709.CDS.1257, g.208709.CDS.1543, g.208709.CDS.1606, g.208709.CDS.1251, g.208709.CDS.1424, g.208709.CDS.1437, g.208709.CDS.1048, g.208709.CDS.1734, g.208709.CDS.305, g.208709.CDS.324, g.208709.CDS.1706, g.208709.CDS.1126, g.208709.CDS.1658, g.208709.CDS.1446, g.208709.CDS.876, g.208709.CDS.1455, g.208709.CDS.1898